Prevotella_SEED_model (itsamit/BovineGut): Limonene and pinene degradation
Organism: an organism or community that the file does not name
3 reactions and 2 genes.
The model file names no subsystems; reactions are grouped by the subsystem or pathway that their identifiers have in BiGG, VMH, KEGG or MetaCyc, so a group may be only a fragment of its pathway.

1. trans-2-Methyl-5-isopropylhexa-2,5-dienal dehydrogenase, EC 1.2.1.-
   H2O + NAD + trans-2-Methyl-5-isopropylhexa-2,5-dienal ⇌ NADH + 2 H+ + trans-2-Methyl-5-isopropylhexa-2,5-dienoic acid  (cytosol_0)
   Genes: fig|6666666.670881.peg.47

2. cis-2-Methyl-5-isopropylhexa-2,5-dienal dehydrogenase, EC 1.2.1.-
   H2O + NAD + cis-2-Methyl-5-isopropylhexa-2,5-dienal ⇌ NADH + 2 H+ + cis-2-Methyl-5-isopropylhexa-2,5-dienoic acid  (cytosol_0)
   Genes: fig|6666666.670881.peg.47

3. rxn04238, EC 3.7.1.-
   H2O + 4-Isopropenyl-2-oxy-cyclohexanecarboxyl-CoA ⇌ H+ + 3-Isopropenylpimelyl-CoA  (cytosol_0)
   Genes: fig|6666666.670881.peg.1149